NAD metabolism in Mycobacterium abscessus 5S 0421
Subsystem of AGORA2 Mycobacterium abscessus 5S 0421, a genome-scale metabolic model of Mycobacterium abscessus 5S 0421, version 2.01. It holds 17 reactions and 18 genes.
Reactions are grouped by the subsystem they have in other AGORA2 strains.

reaction | equation | compartment | EC | gene rule | PMID
L-aspartate oxidase | L-aspartate + H2O + O2 -> Hydrogen peroxide + Ammonium + Oxaloacetate | cytoplasm | 1.4.3.16 | HK04_RS16640 | -
L-aspartate oxidase | L-aspartate + Fumarate -> H+ + Iminoaspartate + Succinate | cytoplasm | 1.4.3.16 | - | -
quinolinate synthase | Dihydroxyacetone phosphate + Iminoaspartate -> 2 H2O + phosphate + quinolinate(2-) | cytoplasm | 4.1.99.- | 1001729.3.1804.peg | -
Nicotinate-Nucleotide Diphosphorylase (Carboxylating) | 2 H+ + 5-Phospho-alpha-D-ribose 1-diphosphate + quinolinate(2-) -> CO2 + Nicotinate D-ribonucleotide + Diphosphate | cytoplasm | 2.4.2.19 | 1001729.3.1802.peg | -
Nicotinate-Nucleotide Adenylyltransferase | ATP + H+ + Nicotinate D-ribonucleotide -> Deamino-NAD+ + Diphosphate | cytoplasm | 2.7.7.1, 2.7.7.18 | 1001729.3.854_4.peg | -
NAD synthase (nh3) | ATP + Deamino-NAD+ + Ammonium -> AMP + H+ + NAD+ + Diphosphate | cytoplasm | 6.3.1.5, 6.3.5.1 | 1001729.3.2853.peg | -
Nicotinate-nucleotide dimethylbenzimidazole phosphoribosyltransferase | 5,6-Dimethylbenzimidazole + Nicotinate D-ribonucleotide -> N1-(5-Phospho-alpha-D-ribosyl)-5,6-dimethylbenzimidazole + H+ + Nicotinate | cytoplasm | 2.4.2.21 | HK04_RS20015 | -
NAPRTase | H+ + Nicotinate + 5-Phospho-alpha-D-ribose 1-diphosphate -> Nicotinate D-ribonucleotide + Diphosphate | cytoplasm | 2.4.2.11 | HK04_RS22070 | -
nucleotide phosphatase | H+ + Nicotinate + alpha-D-Ribose 1-phosphate <-> Nicotinate D-ribonucleoside + phosphate | cytoplasm | 2.4.2.1 | HK04_RS09945 | -
L-aspartate oxidase | L-aspartate + O2 -> Hydrogen peroxide + H+ + Iminoaspartate | cytoplasm | 1.4.3.16 | 1001729.3.1803.peg | -
NAD Kinase | ATP + NAD+ -> ADP + H+ + NADP+ | cytoplasm | 2.7.1.23 | HK04_RS18325 | -
NAD kinase (dTTP) | dTTP + NAD+ -> dTDP + H+ + NADP+ | cytoplasm | 2.7.1.23 | HK04_RS18325 | -
Purine-Nucleoside Phosphorylase | phosphate + N-Ribosylnicotinamide <-> H+ + Nicotinamide + alpha-D-Ribose 1-phosphate | cytoplasm | 2.4.2.-, 2.4.2.1 | HK04_RS09945 | -
Nicotinamide Ribotide (NMN) Synthetase | H+ + Nicotinamide + 5-Phospho-alpha-D-ribose 1-diphosphate -> NMN + Diphosphate | cytoplasm | 2.4.2.12 | HK04_RS15110 | -
nicotinamidase | H2O + Nicotinamide -> Nicotinate + Ammonium | cytoplasm | 3.5.1.19 | HK04_RS22080 or HK04_RS20595 or HK04_RS17420 | -
NAD(P) transhydrogenase (B-specific) | NAD+ + NADPH <-> NADH + NADP+ | cytoplasm | 1.6.1.1 | HK04_RS13420 or HK04_RS05300 or HK04_RS05295 or HK04_RS05305 | -
NAD(P) transhydrogenase | 2 H+ [extracellular] + NADH [cytoplasm] + NADP+ [cytoplasm] -> 2 H+ [cytoplasm] + NAD+ [cytoplasm] + NADPH [cytoplasm] | several | 1.6.1.1 | (HK04_RS05305 and (HK04_RS05300 or HK04_RS05295)) or HK04_RS13420 | -

Genes: HK04_RS16640, 1001729.3.1803.peg, HK04_RS18325, 1001729.3.2853.peg, HK04_RS22070, HK04_RS15110, HK04_RS22080, HK04_RS20595, HK04_RS17420, 1001729.3.854_4.peg, HK04_RS20015, 1001729.3.1802.peg, HK04_RS09945, 1001729.3.1804.peg, HK04_RS13420, HK04_RS05300, HK04_RS05295, HK04_RS05305